One subsystem of output_pathwaytools_IAI1 (PaulineGHG/aucomana), a genome-scale metabolic model of an organism or community that the file does not name: 4 reactions and 9 genes.

1. 2-aceto-2-hydroxy-butyrate synthase
   H+ + pyruvate + 2-oxobutanoate → (S)-2-aceto-2-hydroxybutanoate + CO2  (cytosol)
   Genes: (ECIAI1_0077) or (ECIAI1_3846) or (ECIAI1_3956) or (ECIAI1_3847) or (ECIAI1_0078) or (ECIAI1_3955)

2. ketol-acid reductoisomerase, NAD(P)-binding
   H+ + (S)-2-aceto-2-hydroxybutanoate + NADPH → (R)-2,3-dihydroxy-3-methylpentanoate + NADP+  (cytosol)
   Genes: ECIAI1_3961

3. 2,3-Dihydroxy-3-methylvalerate dehydratase
   (R)-2,3-dihydroxy-3-methylpentanoate → H2O + (3S)-3-methyl-2-oxopentanoate  (cytosol)
   Genes: ECIAI1_3958

4. branched-chain amino-acid aminotransferase
   L-isoleucine + 2-oxoglutarate ⇌ L-glutamate + (3S)-3-methyl-2-oxopentanoate  (cytosol)
   Genes: ECIAI1_3957

Subsystem: L-isoleucine biosynthesis III